Ubiquinone and other terpenoid-quinone biosynthesis in Klebsiella pneumoniae subsp. pneumoniae MGH 78578
Subsystem of Published model iYL1228, a genome-scale metabolic model of Klebsiella pneumoniae subsp. pneumoniae MGH 78578. It holds 1 reaction and 1 gene.
The model file names no subsystems; reactions are grouped by the subsystem or pathway that their identifiers have in BiGG, VMH, KEGG or MetaCyc, so a group may be only a fragment of its pathway.

1. Isochorismate Synthase
   chorismate → Isochorismate  (cytoplasm)
   Genes: KPN_00611